Reactions with no subsystem in an organism or community that the file does not name (part 8 of 102)
Subsystem of gapseq_com (YunliEricHsieh/IMIC), a genome-scale metabolic model of an organism or community that the file does not name. It holds 28846 reactions and 7829 genes.

- MNXM1 + MNXM20 + MNXM799 -> MNXM13 + MNXM730932 in the cytosol_2. MNXR146406_c2, encoded by HLX44_RS01435.
- MNXM730932 -> MNXM23 + MNXM727528 in the cytosol_2. MNXR150169_c2, encoded by (HLX44_RS14610 or HLX44_RS18975) and HLX44_RS17055.
- MNXM727528 -> H2O + MNXM1212 in the cytosol_2. MNXR148517_c2, encoded by HLX44_RS14630 and (HLX44_RS14610 or HLX44_RS17055 or HLX44_RS18975) and HLX44_RS18790.
- MNXM1 + H2O + MNXM6115 -> MNXM729302 + MNXM6908 in the cytosol_2. MNXR111785_c2, encoded by HLX44_RS13535.
- MNXM9 + MNXM6908 -> MNXM1993 + MNXM5554 in the cytosol_2. MNXR111786_c2, encoded by HLX44_RS18220.
- MNXM1104453 + MNXM1993 -> MNXM11 + MNXM6123 in the cytosol_2. MNXR190472_c2, encoded by HLX44_RS21040.
- MNXM1993 + MNXM5554 -> MNXM9 + MNXM6908 in the cytosol_2. MNXR111786_c2_r, encoded by HLX44_RS15390.
- MNXM9 + MNXM1105760 -> MNXM168 + MNXM1103205 in the cytosol_2. MNXR133777_c2, encoded by HLX44_RS14305.
- MNXM158 + MNXM1103205 -> MNXM9 + MNXM1103104 in the cytosol_2. MNXR133772_c2_r, encoded by HLX44_RS06165.
- MNXM1103553 + MNXM1103104 -> MNXM1 + MNXM1104823 + MNXM1103285 in the cytosol_2. MNXR188988_c2, encoded by HLX44_RS05745.
- 2 MNXM1 + H2O + MNXM7058 -> MNXM13 + MNXM729302 + MNXM726453 in the cytosol_2. MNXR152890_c2, encoded by HLX44_RS09935.
- MNXM1 + MNXM738702 + MNXM735438 + MNXM2035 -> H2O + MNXM5 + MNXM6155 in the cytosol_2. MNXR111822_c2, encoded by HLX44_RS10380.
- MNXM5 + MNXM162372 -> MNXM1 + MNXM738702 + MNXM5961 in the cytosol_2. MNXR135784_c2_r, encoded by HLX44_RS09885 or HLX44_RS16630 or HLX44_RS17605 or HLX44_RS19490.
- MNXM1 + MNXM738702 + MNXM735438 + MNXM4727 -> H2O + MNXM5 + MNXM6109 in the cytosol_2. MNXR111825_c2, encoded by HLX44_RS15390.
- MNXM5 + MNXM728703 -> MNXM1 + MNXM738702 + MNXM5958 in the cytosol_2. MNXR135788_c2_r, encoded by HLX44_RS06845.
- MNXM1 + MNXM738702 + MNXM735438 + MNXM2035 -> H2O + MNXM5 + MNXM10668 in the cytosol_2. MNXR111826_c2, encoded by HLX44_RS00445 or HLX44_RS05085 or HLX44_RS04540 or HLX44_RS14085 or HLX44_RS16870 or HLX44_RS19465 or HLX44_RS21550 or HLX44_RS22855.
- MNXM5 + MNXM1202 -> MNXM1 + MNXM738702 + MNXM726902 in the cytosol_2. MNXR145320_c2_r, no gene assigned.
- MNXM1 + MNXM738702 + MNXM735438 + MNXM4727 -> H2O + MNXM5 + MNXM726455 in the cytosol_2. MNXR111829_c2, encoded by HLX44_RS15390.
- MNXM5 + MNXM1099 -> MNXM1 + MNXM738702 + MNXM1103734 in the cytosol_2. MNXR112804_c2_r, encoded by HLX44_RS03170.
- MNXM1 + MNXM738702 + MNXM735438 + MNXM147071 -> H2O + MNXM5 + MNXM2945 in the cytosol_2. MNXR111830_c2, encoded by HLX44_RS10380.
- H2O + MNXM5 + MNXM3099 -> MNXM738702 + MNXM735438 + MNXM2035 in the cytosol_2. MNXR111821_c2_r, encoded by HLX44_RS05830 or HLX44_RS19160.
- MNXM738702 + MNXM735438 + MNXM2035 -> H2O + MNXM5 + MNXM3099 in the cytosol_2. MNXR111821_c2, encoded by HLX44_RS10380.
- MNXM5 + MNXM1233 -> MNXM1 + MNXM738702 + MNXM112 in the cytosol_2. MNXR173151_c2_r, encoded by HLX44_RS13430 or HLX44_RS16650.
- MNXM112 -> MNXM1108176 in the cytosol_2. MNXR153746_c2, encoded by HLX44_RS02510 or HLX44_RS06045.
- MNXM1108176 -> MNXM112 in the cytosol_2. MNXR153746_c2_r, encoded by HLX44_RS18150.
- MNXM3 + MNXM112 -> MNXM1 + MNXM40333 + MNXM1106067 in the cytosol_2. MNXR173148_c2, encoded by HLX44_RS15625.
- MNXM1 + MNXM738702 + MNXM735438 + MNXM5790 -> H2O + MNXM5 + MNXM5541 in the cytosol_2. MNXR111840_c2, encoded by HLX44_RS10380.
- MNXM5 + MNXM1233 -> MNXM1 + MNXM738702 + MNXM1108175 in the cytosol_2. MNXR191940_c2_r, encoded by HLX44_RS10420.
- MNXM3 + MNXM1108175 -> MNXM1 + MNXM40333 + MNXM1106067 in the cytosol_2. MNXR192436_c2, encoded by HLX44_RS10420.
- MNXM1 + MNXM738702 + MNXM735438 + MNXM91637 -> H2O + MNXM5 + MNXM6814 in the cytosol_2. MNXR101068_c2, encoded by ((HLX44_RS00445 or HLX44_RS01270 or HLX44_RS02065 or HLX44_RS01945 or HLX44_RS01940 or HLX44_RS01940 or HLX44_RS01950 or HLX44_RS03615 or HLX44_RS03490 or HLX44_RS03485 or HLX44_RS02660 or HLX44_RS02730 or HLX44_RS02735 or HLX44_RS03115 or HLX44_RS03090 or HLX44_RS04715 or HLX44_RS05085 or HLX44_RS05320 or HLX44_RS04355 or HLX44_RS04540 or HLX44_RS04705 or HLX44_RS04705 or HLX44_RS04710 or HLX44_RS04710 or HLX44_RS06400 or HLX44_RS06110 or HLX44_RS05550 or HLX44_RS05895 or HLX44_RS07445 or HLX44_RS06945 or HLX44_RS06950 or HLX44_RS08935 or HLX44_RS08660 or HLX44_RS08655 or HLX44_RS08610 or HLX44_RS08420 or HLX44_RS09680 or HLX44_RS09685 or HLX44_RS09695 or HLX44_RS09720 or HLX44_RS09710 or HLX44_RS10585 or HLX44_RS10335 or HLX44_RS10215 or HLX44_RS10420 or HLX44_RS11580 or HLX44_RS11810 or HLX44_RS13630 or HLX44_RS13920 or HLX44_RS14085 or HLX44_RS14600 or HLX44_RS14470 or HLX44_RS15130 or HLX44_RS15625 or HLX44_RS16270 or HLX44_RS16270 or HLX44_RS16275 or HLX44_RS16275 or HLX44_RS16280 or HLX44_RS16310 or HLX44_RS16315 or HLX44_RS16870 or HLX44_RS16725 or HLX44_RS16790 or HLX44_RS17015 or HLX44_RS18380 or HLX44_RS18195 or HLX44_RS19465 or HLX44_RS19730 or HLX44_RS20545 or HLX44_RS21550 or HLX44_RS21890 or HLX44_RS21920 or HLX44_RS21925 or HLX44_RS21965 or HLX44_RS22855) and (HLX44_RS01940 or HLX44_RS01950 or HLX44_RS01950 or HLX44_RS01950 or HLX44_RS15970) and HLX44_RS04660 and (HLX44_RS08690 or HLX44_RS15015 or HLX44_RS15010) and HLX44_RS09360 and (HLX44_RS11060 or HLX44_RS16585 or HLX44_RS16355) and HLX44_RS14985 and HLX44_RS15980 and HLX44_RS21205 and HLX44_RS21200) or HLX44_RS06985.
- MNXM1 + MNXM738702 + MNXM735438 + MNXM5154 -> H2O + MNXM5 + MNXM12566 in the cytosol_2. MNXR111855_c2, encoded by HLX44_RS10380.
- MNXM1 + MNXM738702 + MNXM735438 + MNXM5154 -> H2O + MNXM5 + MNXM9840 in the cytosol_2. MNXR111856_c2, encoded by HLX44_RS10380.
- MNXM1 + MNXM738702 + MNXM735438 + MNXM5653 -> H2O + MNXM5 + MNXM7147 in the cytosol_2. MNXR111864_c2, encoded by HLX44_RS11015 or HLX44_RS11020 or HLX44_RS11385 or HLX44_RS15880.
- MNXM1 + MNXM738702 + MNXM735438 + MNXM5653 -> H2O + MNXM5 + MNXM6810 in the cytosol_2. MNXR111865_c2, encoded by HLX44_RS10380.
- MNXM1 + MNXM738702 + MNXM735438 + MNXM3115 -> H2O + MNXM5 + MNXM6891 in the cytosol_2. MNXR111876_c2, encoded by HLX44_RS10380.
- MNXM1 + MNXM738702 + MNXM735438 + MNXM3115 -> H2O + MNXM5 + MNXM6928 in the cytosol_2. MNXR111877_c2, encoded by HLX44_RS19655.
- MNXM1 + MNXM738702 + MNXM735438 + MNXM3115 -> H2O + MNXM5 + MNXM5527 in the cytosol_2. MNXR111878_c2, encoded by HLX44_RS03170.
- MNXM1 + MNXM738702 + MNXM735438 + MNXM1107683 -> H2O + MNXM5 + MNXM10629 in the cytosol_2. MNXR146275_c2, encoded by HLX44_RS06845.
- MNXM1 + MNXM738702 + MNXM735438 + MNXM1107683 -> H2O + MNXM5 + MNXM726414 in the cytosol_2. MNXR111936_c2, encoded by HLX44_RS05830 or HLX44_RS19160.
- MNXM1 + MNXM738702 + MNXM735438 + MNXM1107683 -> H2O + MNXM5 + MNXM1107685 in the cytosol_2. MNXR192028_c2, encoded by HLX44_RS10380.
- MNXM1 + H2O + MNXM734337 -> MNXM741173 + MNXM726749 in the cytosol_2. MNXR148456_c2, encoded by ((HLX44_RS00445 or HLX44_RS01270 or HLX44_RS02065 or HLX44_RS01945 or HLX44_RS01940 or HLX44_RS01940 or HLX44_RS01950 or HLX44_RS03615 or HLX44_RS03490 or HLX44_RS03485 or HLX44_RS02660 or HLX44_RS02730 or HLX44_RS02735 or HLX44_RS03115 or HLX44_RS03090 or HLX44_RS04715 or HLX44_RS05085 or HLX44_RS05320 or HLX44_RS04355 or HLX44_RS04540 or HLX44_RS04705 or HLX44_RS04705 or HLX44_RS04710 or HLX44_RS04710 or HLX44_RS06400 or HLX44_RS06110 or HLX44_RS05550 or HLX44_RS05895 or HLX44_RS07445 or HLX44_RS06945 or HLX44_RS06950 or HLX44_RS08935 or HLX44_RS08660 or HLX44_RS08655 or HLX44_RS08610 or HLX44_RS08420 or HLX44_RS09680 or HLX44_RS09685 or HLX44_RS09695 or HLX44_RS09720 or HLX44_RS09710 or HLX44_RS10585 or HLX44_RS10335 or HLX44_RS10215 or HLX44_RS10420 or HLX44_RS11580 or HLX44_RS11810 or HLX44_RS13630 or HLX44_RS13920 or HLX44_RS14085 or HLX44_RS14600 or HLX44_RS14470 or HLX44_RS15130 or HLX44_RS15625 or HLX44_RS16270 or HLX44_RS16270 or HLX44_RS16275 or HLX44_RS16275 or HLX44_RS16280 or HLX44_RS16310 or HLX44_RS16315 or HLX44_RS16870 or HLX44_RS16725 or HLX44_RS16790 or HLX44_RS17015 or HLX44_RS18380 or HLX44_RS18195 or HLX44_RS19465 or HLX44_RS19730 or HLX44_RS20545 or HLX44_RS21550 or HLX44_RS21890 or HLX44_RS21920 or HLX44_RS21925 or HLX44_RS21965 or HLX44_RS22855) and (HLX44_RS01940 or HLX44_RS01950 or HLX44_RS01950 or HLX44_RS01950 or HLX44_RS15970) and HLX44_RS04660 and (HLX44_RS08690 or HLX44_RS15015 or HLX44_RS15010) and HLX44_RS09360 and (HLX44_RS11060 or HLX44_RS16585 or HLX44_RS16355) and HLX44_RS14985 and HLX44_RS15980 and HLX44_RS21205 and HLX44_RS21200) or HLX44_RS06985.
- H2O + MNXM726749 -> MNXM1 + MNXM29 + MNXM726965 in the cytosol_2. MNXR149049_c2, encoded by HLX44_RS19655.
- 2 MNXM1 + 2 MNXM735438 + MNXM735625 -> 2 MNXM13 + 2 MNXM732620 + MNXM351 in the cytosol_2. MNXR96883_c2, encoded by HLX44_RS10390 or HLX44_RS16630 or HLX44_RS17605.
- 3 MNXM737340 + MNXM351 -> MNXM1108136 + 3 MNXM25 in the cytosol_2. MNXR146111_c2, encoded by HLX44_RS05155 or HLX44_RS08695 or HLX44_RS16855 or HLX44_RS18130 or HLX44_RS19745.
- MNXM25 + MNXM123 -> MNXM124865 + MNXM820 in the cytosol_2. MNXR104382_c2_r, encoded by HLX44_RS01810.
- MNXM652 + MNXM820 -> MNXM1 + MNXM738804 + MNXM25 in the cytosol_2. MNXR104383_c2, encoded by HLX44_RS02040 or HLX44_RS04635 or HLX44_RS11395 or HLX44_RS11525.
- 2 MNXM1 + 2 MNXM738702 + MNXM617 -> 2 MNXM5 + MNXM1103936 in the cytosol_2. MNXR188902_c2, encoded by HLX44_RS05715 or HLX44_RS12065 or HLX44_RS17515.
- MNXM1103936 + MNXM1104518 -> MNXM1102376 + MNXM1103365 in the cytosol_2. MNXR190625_c2_r, encoded by HLX44_RS06395 or HLX44_RS13930.
- MNXM1 + MNXM1102376 -> H2O + MNXM511 in the cytosol_2. MNXR188454_c2_r, encoded by HLX44_RS10700.
- H2O + MNXM511 -> MNXM1 + MNXM1091982 in the cytosol_2. MNXR153595_c2, encoded by (HLX44_RS01210 or HLX44_RS12500) and (HLX44_RS01215 or HLX44_RS12495).
- MNXM3 + MNXM1091982 -> MNXM9 + MNXM40333 + MNXM511 in the cytosol_2. MNXR153621_c2, encoded by HLX44_RS00620.
- MNXM40333 + MNXM2105 -> MNXM3 + MNXM458 in the cytosol_2. MNXR96349_c2_r, encoded by HLX44_RS11890.
- MNXM3 + MNXM742 -> MNXM40333 + MNXM138 in the cytosol_2. MNXR106966_c2, encoded by HLX44_RS06730.
- MNXM40333 + MNXM344 -> MNXM3 + MNXM436 in the cytosol_2. MNXR96118_c2_r, encoded by HLX44_RS00620 or HLX44_RS19595.
- MNXM3 + MNXM732052 -> MNXM1 + MNXM40333 + MNXM727604 in the cytosol_2. MNXR100328_c2, encoded by HLX44_RS10295.
- 12 MNXM1 + 8 MNXM738702 + 4 MNXM731940 + MNXM8756 -> 4 H2O + 8 MNXM5 + 4 MNXM13 + 4 MNXM740696 + MNXM8748 in the cytosol_2. MNXR137622_c2, encoded by HLX44_RS08935.
- 12 MNXM1 + 8 MNXM738702 + 4 MNXM731940 + MNXM7450 -> 4 H2O + 8 MNXM5 + 4 MNXM13 + 4 MNXM740696 + MNXM8750 in the cytosol_2. MNXR137623_c2, encoded by HLX44_RS01340.
- 15 MNXM1 + 10 MNXM738702 + 5 MNXM731940 + MNXM8603 -> 5 H2O + 10 MNXM5 + 5 MNXM13 + 5 MNXM740696 + MNXM8998 in the cytosol_2. MNXR137624_c2, encoded by HLX44_RS00445 or HLX44_RS05085 or HLX44_RS14085 or HLX44_RS21550.
- 15 MNXM1 + 10 MNXM738702 + 5 MNXM731940 + MNXM8756 -> 5 H2O + 10 MNXM5 + 5 MNXM13 + 5 MNXM740696 + MNXM8752 in the cytosol_2. MNXR137626_c2, encoded by HLX44_RS03150.
- 18 MNXM1 + 12 MNXM738702 + 6 MNXM731940 + MNXM8603 -> 6 H2O + 12 MNXM5 + 6 MNXM13 + 6 MNXM740696 + MNXM8708 in the cytosol_2. MNXR137628_c2, encoded by HLX44_RS03770 or HLX44_RS06580 or HLX44_RS12125 or HLX44_RS13410.
- MNXM1 + 2 MNXM739527 + 3 MNXM738702 + 4 MNXM735438 -> 4 H2O + 3 MNXM5 + 2 MNXM1107903 + 2 MNXM732471 in the cytosol_2. MNXR191214_c2, encoded by HLX44_RS03490 or HLX44_RS03485 or HLX44_RS10335.
- MNXM3 + MNXM732471 + MNXM1108206 -> 2 MNXM1 + MNXM11 + MNXM728294 + MNXM722743 in the cytosol_2. MNXR138060_c2, encoded by HLX44_RS06720 or HLX44_RS09280.
- 3 MNXM1 + MNXM2588 -> MNXM5657 in the cytosol_2. MNXR112360_c2, encoded by HLX44_RS11835.
- MNXM5657 -> 3 MNXM1 + MNXM2588 in the cytosol_2. MNXR112360_c2_r, encoded by HLX44_RS14310.
- MNXM1 + MNXM738702 + MNXM735438 + MNXM726122 -> H2O + MNXM5 + MNXM1103693 in the cytosol_2. MNXR189763_c2, encoded by HLX44_RS10585 or HLX44_RS13630 or HLX44_RS16790.
- 2 MNXM1 + 2 MNXM738702 + 2 MNXM735438 + MNXM1103693 -> 3 H2O + 2 MNXM5 + MNXM725963 in the cytosol_2. MNXR112236_c2, encoded by HLX44_RS11485.
- 2 MNXM1 + 2 MNXM738702 + 2 MNXM735438 + MNXM1103706 -> 3 H2O + 2 MNXM5 + MNXM39206 in the cytosol_2. MNXR112235_c2, encoded by HLX44_RS13430 or HLX44_RS16650.
- MNXM1 + MNXM1104266 + MNXM734991 -> MNXM727276 + MNXM2844 in the cytosol_2. MNXR112429_c2, encoded by HLX44_RS14310.
- MNXM3 + MNXM727276 + MNXM3272 -> MNXM11 + MNXM728294 + MNXM5744 in the cytosol_2. MNXR134817_c2, encoded by HLX44_RS06135 or HLX44_RS10570 or HLX44_RS11245 or HLX44_RS18130.
- MNXM5744 + MNXM9622 -> MNXM1 + MNXM727276 + MNXM6582 in the cytosol_2. MNXR136213_c2, encoded by HLX44_RS18655.
- MNXM1 + MNXM738702 + MNXM112 -> MNXM5 + MNXM1233 in the cytosol_2. MNXR173151_c2, encoded by HLX44_RS14310.
- MNXM1 + MNXM738702 + MNXM1108175 -> MNXM5 + MNXM1233 in the cytosol_2. MNXR191940_c2, encoded by HLX44_RS06165.
- MNXM1 + 2 H2O + MNXM6272 -> MNXM729302 + MNXM331 in the cytosol_2. MNXR173257_c2, encoded by HLX44_RS13425.
- MNXM331 -> MNXM741173 in the cytosol_2. MNXR100288_c2_r, encoded by HLX44_RS08900.
- MNXM741173 + MNXM276 -> MNXM20 + MNXM738804 in the cytosol_2. MNXR95923_c2, encoded by HLX44_RS04800 or HLX44_RS18805.
- MNXM20 + MNXM732376 -> MNXM741173 + MNXM305 in the cytosol_2. MNXR151409_c2, encoded by HLX44_RS15390.
- H2O + MNXM8 + MNXM305 -> 2 MNXM1 + MNXM10 + MNXM1572 in the cytosol_2. MNXR105358_c2, encoded by HLX44_RS01995.
- 2 MNXM1 + MNXM10 + MNXM3479 -> H2O + MNXM8 + MNXM2644 in the cytosol_2. MNXR109330_c2_r, encoded by HLX44_RS06170.
- H2O + MNXM8 + MNXM2644 -> 2 MNXM1 + MNXM10 + MNXM3479 in the cytosol_2. MNXR109330_c2, encoded by HLX44_RS19655.
- MNXM1 + MNXM10 + MNXM734585 -> MNXM8 + MNXM162429 in the cytosol_2. MNXR151007_c2_r, no gene assigned.
- MNXM8 + MNXM162429 -> MNXM1 + MNXM10 + MNXM734585 in the cytosol_2. MNXR151007_c2, encoded by HLX44_RS09840.
- MNXM1 + MNXM10 + MNXM29311 -> MNXM8 + MNXM730407 in the cytosol_2. MNXR120888_c2_r, no gene assigned.
- MNXM8 + MNXM730407 -> MNXM1 + MNXM10 + MNXM29311 in the cytosol_2. MNXR120888_c2, encoded by HLX44_RS09840.
- MNXM1 + 2 H2O + MNXM5613 -> MNXM729302 + MNXM1105731 in the cytosol_2. MNXR173339_c2, encoded by HLX44_RS02040 or HLX44_RS04635 or HLX44_RS11395 or HLX44_RS11525.
- H2O + MNXM735438 + MNXM1105731 -> MNXM23 + MNXM732620 + MNXM729302 in the cytosol_2. MNXR97134_c2, encoded by HLX44_RS01270.
- MNXM732620 + MNXM729800 -> 2 H2O + MNXM736417 in the cytosol_2. MNXR103159_c2, encoded by HLX44_RS08265.
- 2 MNXM1 + 2 MNXM732620 + MNXM53152 -> 4 H2O + 2 MNXM13 + MNXM78362 in the cytosol_2. MNXR184212_c2, encoded by HLX44_RS09840.
- 2 MNXM1 + MNXM78362 -> MNXM726711 + MNXM1108136 in the cytosol_2. MNXR134211_c2_r, encoded by HLX44_RS07700 and HLX44_RS07705.
- MNXM726711 + MNXM740871 -> 2 MNXM1 + MNXM1104857 in the cytosol_2. MNXR146433_c2, encoded by HLX44_RS01885 or HLX44_RS18210.
- MNXM1 + MNXM1104266 + MNXM733231 -> MNXM26 + MNXM3159 in the cytosol_2. MNXR173359_c2, encoded by HLX44_RS01080 or HLX44_RS02420 or HLX44_RS02730 or HLX44_RS03975 or HLX44_RS04730 or HLX44_RS05070 or HLX44_RS11160 or HLX44_RS11950 or HLX44_RS16910 or HLX44_RS17375 or HLX44_RS18550 or HLX44_RS18575.
- MNXM26 + MNXM725881 -> MNXM1 + MNXM1104266 + MNXM733969 in the cytosol_2. MNXR108502_c2_r, encoded by HLX44_RS00445 or HLX44_RS05085 or HLX44_RS04540 or HLX44_RS14085 or HLX44_RS14805 or HLX44_RS16870 or HLX44_RS19465 or HLX44_RS21550 or HLX44_RS22855.
- MNXM1104266 + MNXM1104405 -> MNXM727276 + MNXM91783 in the cytosol_2. MNXR111520_c2, encoded by HLX44_RS06400 and HLX44_RS13935.
- MNXM3 + MNXM727276 + MNXM3273 -> MNXM11 + MNXM728294 + MNXM5746 in the cytosol_2. MNXR134818_c2, encoded by HLX44_RS05715 or HLX44_RS17515.
- MNXM5746 + MNXM9621 -> MNXM1 + MNXM727276 + MNXM6581 in the cytosol_2. MNXR136215_c2, encoded by HLX44_RS18655.
- 2 MNXM1 + H2O + MNXM1015 -> MNXM13 + MNXM729302 + MNXM162802 in the cytosol_2. MNXR109033_c2, encoded by (HLX44_RS03785 or HLX44_RS13355) and (HLX44_RS14630 or HLX44_RS18790).
- 2 MNXM1 + H2O + MNXM1015 -> MNXM13 + MNXM729302 + MNXM732376 in the cytosol_2. MNXR173403_c2, encoded by HLX44_RS14850.
- MNXM1 + MNXM738702 + MNXM735438 + MNXM10714 -> H2O + MNXM5 + MNXM10344 in the cytosol_2. MNXR112630_c2, encoded by HLX44_RS10380.
- 2 MNXM1 + 2 MNXM738702 + MNXM19347 -> 2 H2O + 2 MNXM5 + MNXM1093360 in the cytosol_2. MNXR112800_c2, encoded by HLX44_RS21040.
- MNXM1 + MNXM738702 + MNXM735438 + MNXM735258 -> H2O + MNXM5 + MNXM15767 in the cytosol_2. MNXR112828_c2, encoded by HLX44_RS03620.
- MNXM1 + MNXM738702 + MNXM735438 + MNXM735258 -> H2O + MNXM5 + MNXM10605 in the cytosol_2. MNXR112829_c2, no gene assigned.
- MNXM1 + MNXM738702 + MNXM735438 + MNXM10605 -> H2O + MNXM5 + MNXM15768 in the cytosol_2. MNXR112830_c2, encoded by HLX44_RS11560.
- MNXM1 + MNXM738702 + MNXM735438 + MNXM735258 -> H2O + MNXM5 + MNXM15762 in the cytosol_2. MNXR112831_c2, encoded by HLX44_RS16985.
- MNXM1 + MNXM738702 + MNXM735438 + MNXM735258 -> H2O + MNXM5 + MNXM8257 in the cytosol_2. MNXR102286_c2, encoded by HLX44_RS16985.
- MNXM1 + MNXM738702 + MNXM735438 + MNXM8204 -> H2O + MNXM5 + MNXM9729 in the cytosol_2. MNXR104052_c2, encoded by HLX44_RS02065 or HLX44_RS04355.
- MNXM1 + MNXM738702 + MNXM735438 + MNXM13085 -> H2O + MNXM5 + MNXM13488 in the cytosol_2. MNXR104054_c2, encoded by HLX44_RS14320.
- MNXM1 + MNXM738702 + MNXM735438 + MNXM5537 -> H2O + MNXM5 + MNXM10162 in the cytosol_2. MNXR112845_c2, encoded by HLX44_RS03615.
- MNXM1 + MNXM738702 + MNXM735438 + MNXM8204 -> H2O + MNXM5 + MNXM10421 in the cytosol_2. MNXR112864_c2, encoded by HLX44_RS01270.
- MNXM1 + MNXM738702 + MNXM735438 + MNXM8204 -> H2O + MNXM5 + MNXM10395 in the cytosol_2. MNXR112865_c2, encoded by HLX44_RS14455 and (HLX44_RS16585 or HLX44_RS16355).
- 2 MNXM1 + MNXM1168 + 2 MNXM169 -> H2O + MNXM606 + 2 MNXM178 in the cytosol_2. MNXR177766_c2, encoded by HLX44_RS07480.
- MNXM1 + MNXM731940 -> MNXM13 + MNXM727677 in the cytosol_2. MNXR145493_c2, encoded by HLX44_RS07850.
- MNXM727276 + MNXM727677 -> MNXM1104266 + MNXM740696 in the cytosol_2. MNXR152849_c2_r, encoded by HLX44_RS05155 or HLX44_RS16855 or HLX44_RS18130 or HLX44_RS19745.
- MNXM1104266 + MNXM1106061 -> MNXM727276 + MNXM739237 in the cytosol_2. MNXR111536_c2, encoded by HLX44_RS15835.
- MNXM3 + MNXM727276 + MNXM4587 -> MNXM11 + MNXM728294 + MNXM5742 in the cytosol_2. MNXR134819_c2, encoded by HLX44_RS08665 or HLX44_RS17515.
- MNXM5742 + MNXM9603 -> MNXM1 + MNXM727276 + MNXM6573 in the cytosol_2. MNXR136211_c2, encoded by HLX44_RS18655.
- MNXM1 + MNXM83 + MNXM1102546 -> MNXM11 + MNXM7283 in the cytosol_2. MNXR112247_c2, encoded by HLX44_RS08065.
- MNXM83 + MNXM7283 -> MNXM1 + MNXM11 + MNXM7286 in the cytosol_2. MNXR112248_c2, encoded by HLX44_RS00445 or HLX44_RS05085 or HLX44_RS14085 or HLX44_RS16870 or HLX44_RS19465 or HLX44_RS21550 or HLX44_RS22855.
- MNXM1 + MNXM738702 + MNXM172 -> MNXM5 + MNXM728793 in the cytosol_2. MNXR145015_c2, encoded by HLX44_RS18000.
- MNXM8 + MNXM728793 -> MNXM1 + MNXM10 + MNXM172 in the cytosol_2. MNXR145013_c2_r, no gene assigned.
- MNXM741173 + MNXM172 -> MNXM20 + MNXM192 in the cytosol_2. MNXR95186_c2_r, encoded by HLX44_RS10715 or HLX44_RS21555.
- MNXM1107769 + MNXM192 -> H2O + MNXM56612 in the cytosol_2. MNXR95133_c2_r, encoded by HLX44_RS00445 or HLX44_RS05085 or HLX44_RS04540 or HLX44_RS14085 or HLX44_RS16870 or HLX44_RS19465 or HLX44_RS21550 or HLX44_RS22855.
- H2O + MNXM56612 -> MNXM1107769 + MNXM192 in the cytosol_2. MNXR95133_c2, encoded by HLX44_RS00445 or HLX44_RS05085 or HLX44_RS14085 or HLX44_RS16870 or HLX44_RS19465 or HLX44_RS21550 or HLX44_RS22855.
- MNXM144 + MNXM1107769 -> H2O + MNXM726951 in the cytosol_2. MNXR145207_c2_r, encoded by HLX44_RS01110.
- H2O + MNXM726951 -> MNXM144 + MNXM1107769 in the cytosol_2. MNXR145207_c2, encoded by HLX44_RS16985.
- MNXM3 + MNXM144 + MNXM2583 -> 2 MNXM1 + MNXM11 + MNXM728294 + MNXM735771 in the cytosol_2. MNXR112807_c2, encoded by HLX44_RS10380.
- MNXM1 + MNXM39 + MNXM1103718 -> H2O + MNXM13 + MNXM360 in the cytosol_2. rxn90014_c2, encoded by (HLX44_RS05120 or HLX44_RS12605) and HLX44_RS16065.
- MNXM1103104 + MNXM360 -> MNXM1 + MNXM1104823 + MNXM411 in the cytosol_2. MNXR190896_c2, encoded by HLX44_RS21040.
- MNXM1 + MNXM39 + MNXM1103553 -> H2O + MNXM13 + MNXM344 in the cytosol_2. rxn90015_c2, encoded by (HLX44_RS05120 or HLX44_RS12605) and HLX44_RS16065.
- MNXM1103104 + MNXM344 -> MNXM1 + MNXM1104823 + MNXM436 in the cytosol_2. MNXR190906_c2, encoded by HLX44_RS01080 or HLX44_RS02420 or HLX44_RS18550.
- MNXM1 + MNXM39 + MNXM1101474 -> H2O + MNXM13 + MNXM452 in the cytosol_2. rxn90016_c2, encoded by HLX44_RS02065 or HLX44_RS04355.
- H2O + MNXM452 -> 2 MNXM1 + MNXM11 + MNXM234 in the cytosol_2. MNXR97822_c2, encoded by HLX44_RS01055 or HLX44_RS03945 or HLX44_RS14005 or HLX44_RS18600 or HLX44_RS19790.
- MNXM1 + MNXM39 -> MNXM13 + MNXM1108018 in the cytosol_2. rxn90072_c2, no gene assigned.
- MNXM1 + MNXM738702 + MNXM729383 -> MNXM5 + 2 MNXM490899 in the cytosol_2. MNXR100098_c2_r, encoded by HLX44_RS10560 or HLX44_RS15115.
- MNXM490899 + MNXM381 -> MNXM683 + MNXM730665 in the cytosol_2. MNXR147201_c2, encoded by HLX44_RS06395 or HLX44_RS13930.
- MNXM683 + MNXM730665 -> MNXM490899 + MNXM381 in the cytosol_2. MNXR147201_c2_r, encoded by HLX44_RS14975 or HLX44_RS16330.
- MNXM1 + MNXM276 + MNXM381 -> MNXM738804 + MNXM730326 in the cytosol_2. MNXR150354_c2_r, encoded by HLX44_RS19125 or HLX44_RS21350.
- MNXM738804 + MNXM730326 -> MNXM1 + MNXM276 + MNXM381 in the cytosol_2. MNXR150354_c2, encoded by HLX44_RS09510.
- 2 MNXM1 + MNXM738702 + MNXM20 -> H2O + MNXM5 + MNXM770 in the cytosol_2. MNXR106443_c2_r, encoded by HLX44_RS08235.
- MNXM1 + MNXM1106164 + MNXM738702 + MNXM20 -> H2O + MNXM5 + MNXM735171 in the cytosol_2. MNXR188818_c2_r, encoded by HLX44_RS09760.
- MNXM1 + MNXM738702 + MNXM1106093 -> MNXM5 + MNXM727276 + MNXM244 in the cytosol_2. MNXR106663_c2_r, encoded by HLX44_RS01080 or HLX44_RS02420 or HLX44_RS02730 or HLX44_RS03975 or HLX44_RS04730 or HLX44_RS05070 or HLX44_RS11160 or HLX44_RS11950 or HLX44_RS16910 or HLX44_RS17375 or HLX44_RS18550 or HLX44_RS18575.
- MNXM741173 + MNXM244 -> MNXM20 + MNXM144 in the cytosol_2. MNXR95862_c2_r, encoded by HLX44_RS10420 or HLX44_RS15390.
- MNXM20 + MNXM1152 -> MNXM741173 + MNXM1763 in the cytosol_2. MNXR104477_c2, encoded by HLX44_RS21040.
- MNXM741173 + MNXM1763 -> MNXM20 + MNXM1152 in the cytosol_2. MNXR104477_c2_r, encoded by HLX44_RS09510 or HLX44_RS15150.
- MNXM20 + MNXM729177 -> MNXM741173 + MNXM1563 in the cytosol_2. MNXR104301_c2, encoded by HLX44_RS13580.
- MNXM741173 + MNXM1563 -> MNXM20 + MNXM729177 in the cytosol_2. MNXR104301_c2_r, no gene assigned.
- MNXM20 + MNXM1104915 -> MNXM741173 + MNXM1785 in the cytosol_2. MNXR148792_c2, encoded by (HLX44_RS05320 or HLX44_RS15130) and HLX44_RS09970 and HLX44_RS15135.
- MNXM741173 + MNXM1785 -> MNXM20 + MNXM1104915 in the cytosol_2. MNXR148792_c2_r, encoded by HLX44_RS06400 and HLX44_RS13935.
- MNXM20 + MNXM696 -> MNXM741173 + MNXM737312 in the cytosol_2. MNXR149850_c2, encoded by HLX44_RS02715.
- MNXM1108206 + MNXM737312 -> MNXM46 + MNXM696 in the cytosol_2. MNXR147400_c2_r, encoded by HLX44_RS05975 or HLX44_RS13895 or HLX44_RS19510.
- MNXM741173 + MNXM46 -> MNXM20 + MNXM1108206 in the cytosol_2. MNXR192556_c2_r, encoded by HLX44_RS09850.
- MNXM3 + MNXM1108206 + MNXM737371 -> MNXM1 + MNXM9 + MNXM40333 + MNXM1104647 in the cytosol_2. MNXR192576_c2, encoded by HLX44_RS14975 or HLX44_RS16330.
- MNXM1104647 -> MNXM1 + MNXM737340 + MNXM1103365 in the cytosol_2. MNXR189171_c2, no gene assigned.
- MNXM1 + MNXM737340 + MNXM1103365 -> MNXM1104647 in the cytosol_2. MNXR189171_c2_r, encoded by HLX44_RS14975 or HLX44_RS16330.
- MNXM1 + MNXM738702 + MNXM75 -> MNXM5 + MNXM1108092 in the cytosol_2. MNXR95726_c2_r, encoded by HLX44_RS00445 or HLX44_RS05085 or HLX44_RS04540 or HLX44_RS14085 or HLX44_RS14805 or HLX44_RS16870 or HLX44_RS19465 or HLX44_RS21550 or HLX44_RS22855.
- MNXM1 + MNXM39 + MNXM188 -> H2O + MNXM2265 in the cytosol_2. MNXR105316_c2_r, encoded by (HLX44_RS05975 or HLX44_RS13895) and HLX44_RS11440 and HLX44_RS19510.
- H2O + MNXM2265 -> MNXM1 + MNXM39 + MNXM188 in the cytosol_2. MNXR105316_c2, encoded by HLX44_RS10420 or HLX44_RS10715 or HLX44_RS17585 or HLX44_RS17875 or HLX44_RS18535.
- MNXM1 + MNXM738702 + MNXM435 -> MNXM5 + MNXM89612 in the cytosol_2. MNXR95711_c2_r, encoded by HLX44_RS08345.
- MNXM1 + MNXM738702 + MNXM392 -> MNXM5 + MNXM732052 in the cytosol_2. MNXR100336_c2_r, encoded by HLX44_RS15990.
- MNXM3 + MNXM732052 -> MNXM1 + MNXM40333 + MNXM275 in the cytosol_2. MNXR100329_c2, encoded by (HLX44_RS02940 or HLX44_RS14595 or HLX44_RS15790) and (HLX44_RS18835 or HLX44_RS19975) and HLX44_RS18840.
- MNXM1 + MNXM9 + MNXM465 -> MNXM138 + MNXM1108206 in the cytosol_2. MNXR192558_c2_r, encoded by HLX44_RS01435.
- MNXM3 + MNXM1108206 + MNXM90752 -> MNXM1 + MNXM11 + MNXM728294 + MNXM730168 in the cytosol_2. MNXR153042_c2, encoded by HLX44_RS01945 or HLX44_RS04710.
- MNXM1 + MNXM9 + MNXM732471 -> MNXM138 + MNXM741175 in the cytosol_2. MNXR102137_c2_r, encoded by HLX44_RS05750.
- MNXM741175 -> MNXM1148 in the cytosol_2. MNXR106636_c2, encoded by HLX44_RS00445 or HLX44_RS05085 or HLX44_RS04540 or HLX44_RS14085 or HLX44_RS16870 or HLX44_RS21550 or HLX44_RS22855.
- MNXM1148 -> MNXM741175 in the cytosol_2. MNXR106636_c2_r, encoded by HLX44_RS05250.
- MNXM1 + MNXM738702 + MNXM461 -> MNXM5 + MNXM740330 in the cytosol_2. MNXR107158_c2_r, encoded by HLX44_RS01260.
- MNXM1 + MNXM738702 + MNXM1137670 -> MNXM5 + MNXM736685 in the cytosol_2. MNXR192036_c2_r, encoded by HLX44_RS03215.
- MNXM1 + MNXM738702 + MNXM730402 -> MNXM5 + MNXM1103903 in the cytosol_2. MNXR145250_c2_r, encoded by HLX44_RS17530.
- MNXM735438 + MNXM1103903 + MNXM728241 -> H2O + MNXM739509 + MNXM729105 in the cytosol_2. MNXR147681_c2, encoded by HLX44_RS10255 and HLX44_RS14915 and HLX44_RS14910.
- H2O + MNXM729105 + MNXM162349 -> MNXM735438 + MNXM728241 + MNXM730255 in the cytosol_2. MNXR148566_c2_r, encoded by HLX44_RS03170.
- MNXM735438 + MNXM728241 + MNXM726720 -> H2O + MNXM729105 + MNXM730977 in the cytosol_2. MNXR148282_c2, encoded by HLX44_RS21195.
- MNXM735438 + MNXM739620 + MNXM728241 -> H2O + MNXM729105 + MNXM728355 in the cytosol_2. MNXR148564_c2, encoded by HLX44_RS08275 and HLX44_RS08280 and (HLX44_RS14630 or HLX44_RS18790).
- MNXM735438 + MNXM728241 + MNXM730255 -> H2O + MNXM729105 + MNXM162349 in the cytosol_2. MNXR148566_c2, encoded by HLX44_RS15835.
- MNXM735438 + MNXM730402 + MNXM728241 -> H2O + MNXM90384 + MNXM729105 in the cytosol_2. MNXR147446_c2, encoded by HLX44_RS05830 or HLX44_RS19160.
- MNXM735438 + MNXM90384 + MNXM728241 -> 2 H2O + MNXM733932 + MNXM729105 in the cytosol_2. MNXR148967_c2, encoded by ((HLX44_RS00445 or HLX44_RS01270 or HLX44_RS02065 or HLX44_RS01945 or HLX44_RS01940 or HLX44_RS01940 or HLX44_RS01950 or HLX44_RS03615 or HLX44_RS03490 or HLX44_RS03485 or HLX44_RS02660 or HLX44_RS02730 or HLX44_RS02735 or HLX44_RS03115 or HLX44_RS03090 or HLX44_RS04715 or HLX44_RS05085 or HLX44_RS05320 or HLX44_RS04355 or HLX44_RS04540 or HLX44_RS04705 or HLX44_RS04705 or HLX44_RS04710 or HLX44_RS04710 or HLX44_RS06400 or HLX44_RS06110 or HLX44_RS05550 or HLX44_RS05895 or HLX44_RS07445 or HLX44_RS06945 or HLX44_RS06950 or HLX44_RS08935 or HLX44_RS08660 or HLX44_RS08655 or HLX44_RS08610 or HLX44_RS08420 or HLX44_RS09680 or HLX44_RS09685 or HLX44_RS09695 or HLX44_RS09720 or HLX44_RS09710 or HLX44_RS10585 or HLX44_RS10335 or HLX44_RS10215 or HLX44_RS10420 or HLX44_RS11580 or HLX44_RS11810 or HLX44_RS13630 or HLX44_RS13920 or HLX44_RS14085 or HLX44_RS14600 or HLX44_RS14470 or HLX44_RS15130 or HLX44_RS15625 or HLX44_RS16270 or HLX44_RS16270 or HLX44_RS16275 or HLX44_RS16275 or HLX44_RS16280 or HLX44_RS16310 or HLX44_RS16315 or HLX44_RS16870 or HLX44_RS16725 or HLX44_RS16790 or HLX44_RS17015 or HLX44_RS18380 or HLX44_RS18195 or HLX44_RS19465 or HLX44_RS19730 or HLX44_RS20545 or HLX44_RS21550 or HLX44_RS21890 or HLX44_RS21920 or HLX44_RS21925 or HLX44_RS21965 or HLX44_RS22855) and (HLX44_RS01940 or HLX44_RS01950 or HLX44_RS01950 or HLX44_RS01950 or HLX44_RS15970) and HLX44_RS04660 and (HLX44_RS08690 or HLX44_RS15015 or HLX44_RS15010) and HLX44_RS09360 and (HLX44_RS11060 or HLX44_RS16585 or HLX44_RS16355) and HLX44_RS14985 and HLX44_RS15980 and HLX44_RS21205 and HLX44_RS21200) or HLX44_RS06985.
- MNXM735438 + MNXM1103903 + MNXM728241 -> H2O + MNXM1104220 + MNXM729105 in the cytosol_2. MNXR147679_c2, encoded by HLX44_RS10380.
- MNXM735438 + MNXM728241 + MNXM729654 -> H2O + MNXM736417 + MNXM169484 + MNXM729105 in the cytosol_2. MNXR148303_c2, encoded by HLX44_RS10380.
- MNXM735438 + MNXM169484 + MNXM728241 -> H2O + MNXM736417 + MNXM729105 + MNXM741163 in the cytosol_2. MNXR150207_c2, encoded by HLX44_RS16595 and HLX44_RS16585 and HLX44_RS16580.
- MNXM735438 + MNXM728241 + MNXM9133 -> H2O + MNXM729105 + MNXM1993 + MNXM12965 in the cytosol_2. MNXR150188_c2, encoded by HLX44_RS11840.
- 2 MNXM735438 + 2 MNXM728241 + MNXM4621 -> 2 H2O + 2 MNXM729105 + MNXM11699 + MNXM5857 in the cytosol_2. MNXR150199_c2, encoded by HLX44_RS04150 or HLX44_RS04220 or HLX44_RS09055 or HLX44_RS14605 or HLX44_RS14965 or HLX44_RS19720.
- H2O + MNXM5857 -> MNXM1 + MNXM735019 + MNXM10169 in the cytosol_2. MNXR111813_c2, encoded by HLX44_RS00525 or HLX44_RS05155 or HLX44_RS08695 or HLX44_RS11390 or HLX44_RS11180.
- MNXM1 + MNXM735019 + MNXM10169 -> H2O + MNXM5857 in the cytosol_2. MNXR111813_c2_r, encoded by HLX44_RS14085 or HLX44_RS16870.
- MNXM1 + MNXM738702 + MNXM443 -> MNXM5 + MNXM727276 + MNXM4498 in the cytosol_2. MNXR107242_c2_r, encoded by HLX44_RS17700.
- MNXM3 + MNXM727276 + MNXM734130 -> MNXM11 + MNXM728294 + MNXM5741 in the cytosol_2. MNXR134820_c2, encoded by HLX44_RS22860.
- MNXM5741 + MNXM9620 -> MNXM1 + MNXM727276 + MNXM6580 in the cytosol_2. MNXR136210_c2, encoded by HLX44_RS18655.
- MNXM1 + MNXM39 + MNXM733142 -> H2O + MNXM727853 in the cytosol_2. MNXR153575_c2_r, encoded by HLX44_RS07905.
- H2O + MNXM727853 -> MNXM1 + MNXM39 + MNXM733142 in the cytosol_2. MNXR153575_c2, encoded by HLX44_RS06720 or HLX44_RS09280.
- MNXM1 + MNXM465 -> H2O + MNXM252 in the cytosol_2. MNXR97428_c2_r, encoded by HLX44_RS15390.
- H2O + MNXM252 -> MNXM1 + MNXM465 in the cytosol_2. MNXR97428_c2, encoded by HLX44_RS03965.
- MNXM1 + MNXM738702 + MNXM406 -> MNXM5 + MNXM727276 + MNXM858 in the cytosol_2. MNXR107366_c2_r, no gene assigned.
- MNXM3 + MNXM727276 + MNXM314 -> MNXM1 + MNXM11 + MNXM728294 + MNXM1104283 in the cytosol_2. MNXR191004_c2, encoded by HLX44_RS10330.
- H2O + MNXM1104283 -> MNXM1 + MNXM727276 + MNXM314 in the cytosol_2. MNXR190984_c2, encoded by HLX44_RS11580.
- MNXM1 + MNXM1091982 -> H2O + MNXM511 in the cytosol_2. MNXR153595_c2_r, encoded by HLX44_RS12105.
- MNXM738702 + MNXM511 -> MNXM5 + MNXM1102150 in the cytosol_2. MNXR188456_c2_r, encoded by HLX44_RS08005.
- MNXM1102150 + MNXM234 + MNXM1107623 -> MNXM1 + MNXM1105928 + MNXM1103936 + MNXM257 in the cytosol_2. MNXR191201_c2, encoded by HLX44_RS04945.
- MNXM1 + MNXM1105928 + MNXM1103936 + MNXM257 -> MNXM1102150 + MNXM234 + MNXM1107623 in the cytosol_2. MNXR191201_c2_r, encoded by HLX44_RS18220.
- H2O + MNXM234 -> MNXM9 + MNXM492 in the cytosol_2. MNXR102028_c2, encoded by HLX44_RS00800 and (HLX44_RS02480 or HLX44_RS10640 or HLX44_RS18100 or HLX44_RS19940).
- MNXM9 + MNXM492 -> MNXM158 + MNXM1108138 in the cytosol_2. MNXR153408_c2, encoded by HLX44_RS10420.
- MNXM1108138 + MNXM386 -> MNXM9 + MNXM420 in the cytosol_2. MNXR146568_c2_r, encoded by (HLX44_RS01235 or HLX44_RS18190) and HLX44_RS18185.
- MNXM9 + MNXM420 -> MNXM1108138 + MNXM386 in the cytosol_2. MNXR146568_c2, encoded by (HLX44_RS16950 or HLX44_RS18845 or HLX44_RS19965) and (HLX44_RS18835 or HLX44_RS18840 or HLX44_RS19975).
- MNXM733114 + MNXM1108138 -> MNXM9 + MNXM647 in the cytosol_2. MNXR146176_c2_r, encoded by HLX44_RS01260.
- MNXM9 + MNXM647 -> MNXM733114 + MNXM1108138 in the cytosol_2. MNXR146176_c2, encoded by HLX44_RS00825.
- MNXM158 + MNXM1108138 -> MNXM9 + MNXM492 in the cytosol_2. MNXR153408_c2_r, encoded by HLX44_RS00495 or HLX44_RS19970.
- MNXM9 + MNXM1103104 -> MNXM158 + MNXM1103205 in the cytosol_2. MNXR133772_c2, encoded by HLX44_RS00500 or HLX44_RS00495 or HLX44_RS16950 or HLX44_RS18830 or HLX44_RS18845 or HLX44_RS19965 or HLX44_RS19970.
- MNXM1103205 + MNXM733114 -> MNXM9 + MNXM1103400 in the cytosol_2. MNXR146175_c2_r, encoded by HLX44_RS13230.
- MNXM9 + MNXM1101283 -> MNXM1 + MNXM1103205 + MNXM216 in the cytosol_2. MNXR188678_c2, encoded by HLX44_RS01260.
- MNXM1103205 + MNXM761 -> MNXM9 + MNXM1104207 in the cytosol_2. MNXR188732_c2_r, encoded by HLX44_RS01270.
- MNXM1103553 + MNXM1104207 -> MNXM1 + MNXM1103285 + MNXM1103302 in the cytosol_2. MNXR190862_c2, encoded by HLX44_RS08935.
- MNXM1103302 + MNXM11396 -> MNXM66 + MNXM8381 in the cytosol_2. MNXR136258_c2_r, no gene assigned.
- MNXM66 + MNXM4507 -> MNXM1103302 + MNXM5266 in the cytosol_2. MNXR188649_c2, encoded by HLX44_RS19775.
- MNXM1103302 + MNXM11360 -> MNXM66 + MNXM8378 in the cytosol_2. MNXR136259_c2_r, no gene assigned.
- MNXM66 + MNXM736330 -> MNXM1103302 + MNXM5272 in the cytosol_2. MNXR135938_c2, encoded by HLX44_RS18655.
- MNXM1103302 + MNXM11394 -> MNXM66 + MNXM8380 in the cytosol_2. MNXR136260_c2_r, no gene assigned.
- MNXM66 + MNXM736327 -> MNXM1103302 + MNXM5271 in the cytosol_2. MNXR135939_c2, encoded by HLX44_RS18655.
- 24 MNXM1 + 24 MNXM1103302 + MNXM5882 -> 24 MNXM740148 + MNXM6247 in the cytosol_2. MNXR136285_c2_r, no gene assigned.
- 24 MNXM740148 + MNXM6247 -> 24 MNXM1 + 24 MNXM1103302 + MNXM5882 in the cytosol_2. MNXR136285_c2, no gene assigned.
- 24 MNXM1 + 24 MNXM1103302 + MNXM5827 -> 24 MNXM740148 + MNXM6246 in the cytosol_2. MNXR136286_c2_r, no gene assigned.
- 24 MNXM740148 + MNXM6246 -> 24 MNXM1 + 24 MNXM1103302 + MNXM5827 in the cytosol_2. MNXR136286_c2, no gene assigned.
- 24 MNXM1 + 24 MNXM1103302 + MNXM5933 -> 24 MNXM740148 + MNXM6248 in the cytosol_2. MNXR136287_c2_r, no gene assigned.
- 24 MNXM740148 + MNXM6248 -> 24 MNXM1 + 24 MNXM1103302 + MNXM5933 in the cytosol_2. MNXR136287_c2, no gene assigned.
- 24 MNXM1 + 24 MNXM1103302 + MNXM5792 -> 24 MNXM740148 + MNXM6242 in the cytosol_2. MNXR136288_c2_r, no gene assigned.
- 24 MNXM740148 + MNXM6242 -> 24 MNXM1 + 24 MNXM1103302 + MNXM5792 in the cytosol_2. MNXR136288_c2, no gene assigned.
- 24 MNXM1 + 24 MNXM1103302 + MNXM5622 -> 24 MNXM740148 + MNXM6240 in the cytosol_2. MNXR136289_c2_r, no gene assigned.
- 24 MNXM740148 + MNXM6240 -> 24 MNXM1 + 24 MNXM1103302 + MNXM5622 in the cytosol_2. MNXR136289_c2, no gene assigned.
- 24 MNXM1 + 24 MNXM1103302 + MNXM5797 -> 24 MNXM740148 + MNXM6245 in the cytosol_2. MNXR136290_c2_r, no gene assigned.
- 24 MNXM740148 + MNXM6245 -> 24 MNXM1 + 24 MNXM1103302 + MNXM5797 in the cytosol_2. MNXR136290_c2, no gene assigned.
- 24 MNXM1 + 24 MNXM1103302 + MNXM5794 -> 24 MNXM740148 + MNXM6244 in the cytosol_2. MNXR136291_c2_r, encoded by HLX44_RS01435.
- 24 MNXM740148 + MNXM6244 -> 24 MNXM1 + 24 MNXM1103302 + MNXM5794 in the cytosol_2. MNXR136291_c2, encoded by HLX44_RS02510 or HLX44_RS06045 or HLX44_RS05960.
- 24 MNXM1 + 24 MNXM1103302 + MNXM5623 -> 24 MNXM740148 + MNXM6241 in the cytosol_2. MNXR136292_c2_r, no gene assigned.
- 24 MNXM740148 + MNXM6241 -> 24 MNXM1 + 24 MNXM1103302 + MNXM5623 in the cytosol_2. MNXR136292_c2, encoded by HLX44_RS04150 or HLX44_RS04220 or HLX44_RS09055 or HLX44_RS14605 or HLX44_RS14965 or HLX44_RS19720.
- 24 MNXM1 + 24 MNXM1103302 + MNXM5793 -> 24 MNXM740148 + MNXM6243 in the cytosol_2. MNXR136293_c2_r, no gene assigned.
- 24 MNXM740148 + MNXM6243 -> 24 MNXM1 + 24 MNXM1103302 + MNXM5793 in the cytosol_2. MNXR136293_c2, encoded by HLX44_RS04150 or HLX44_RS04220 or HLX44_RS09055 or HLX44_RS14605 or HLX44_RS14965 or HLX44_RS19720.
- MNXM1 + MNXM108 + MNXM1102094 -> H2O + MNXM1137721 in the cytosol_2. MNXR147637_c2_r, encoded by HLX44_RS01080 or HLX44_RS02420 or HLX44_RS02730 or HLX44_RS03975 or HLX44_RS04730 or HLX44_RS05070 or HLX44_RS11160 or HLX44_RS11950 or HLX44_RS16910 or HLX44_RS17375 or HLX44_RS18550 or HLX44_RS18575.
- H2O + MNXM1137721 -> MNXM1 + MNXM108 + MNXM1102094 in the cytosol_2. MNXR147637_c2, encoded by HLX44_RS07700 and HLX44_RS07705.
- MNXM1 + MNXM738702 + MNXM416 -> MNXM5 + MNXM737082 in the cytosol_2. MNXR153102_c2_r, encoded by HLX44_RS00620 or HLX44_RS19595.
- MNXM1 + MNXM738702 + MNXM611 -> MNXM5 + MNXM602 in the cytosol_2. MNXR104378_c2_r, encoded by HLX44_RS00445 or HLX44_RS05085 or HLX44_RS04540 or HLX44_RS14085 or HLX44_RS16870 or HLX44_RS19465 or HLX44_RS21550 or HLX44_RS22855.
- MNXM3 + MNXM602 -> MNXM1 + MNXM40333 + MNXM1265 in the cytosol_2. MNXR104379_c2, encoded by HLX44_RS00620 or HLX44_RS19595.
- MNXM73 + MNXM1265 -> MNXM9 + MNXM1365 in the cytosol_2. MNXR103226_c2, encoded by HLX44_RS06110 or HLX44_RS10420.
- MNXM1365 -> MNXM9 + MNXM337 in the cytosol_2. MNXR96709_c2, encoded by HLX44_RS14835.
- MNXM37 + MNXM337 -> MNXM1 + MNXM741173 + MNXM23 + MNXM188 in the cytosol_2. MNXR95843_c2, encoded by HLX44_RS10420 or HLX44_RS15390.
- MNXM1 + MNXM738702 + MNXM987 -> MNXM5 + MNXM727276 + MNXM1107985 in the cytosol_2. MNXR107551_c2_r, encoded by HLX44_RS00495 or HLX44_RS18830 or HLX44_RS19970.
- MNXM727276 + MNXM733979 -> MNXM1104266 + MNXM738155 in the cytosol_2. MNXR111670_c2, encoded by HLX44_RS07790.
- MNXM1104266 + MNXM1653 -> MNXM26 + MNXM1103616 in the cytosol_2. MNXR188245_c2, encoded by HLX44_RS09885 or HLX44_RS11325 or HLX44_RS16630.
- MNXM26 + MNXM3159 -> MNXM1 + MNXM1104266 + MNXM1101251 in the cytosol_2. MNXR108580_c2_r, encoded by HLX44_RS16810.
- MNXM1104266 + MNXM124 -> MNXM1 + MNXM727276 + MNXM501 in the cytosol_2. MNXR188856_c2, encoded by HLX44_RS04150 or HLX44_RS04220 or HLX44_RS09055 or HLX44_RS14605 or HLX44_RS14965 or HLX44_RS19720.
- MNXM1 + MNXM738702 + MNXM737266 -> H2O + MNXM5 + MNXM473 in the cytosol_2. MNXR152945_c2_r, encoded by HLX44_RS03850.
- 2 MNXM1 + MNXM738702 + MNXM289 -> H2O + MNXM5 + MNXM457 in the cytosol_2. MNXR96238_c2_r, encoded by HLX44_RS00445 or HLX44_RS05085 or HLX44_RS04540 or HLX44_RS14085 or HLX44_RS14805 or HLX44_RS16870 or HLX44_RS19465 or HLX44_RS21550 or HLX44_RS22855.